# Glycolysis / Gluconeogenesis - Nitratiruptor sp. YY08-10
KEGG pathway nih00010
Organism: Nitratiruptor sp. YY08-10 (Prokaryotes > Bacteria > Campylobacterota > Nitratiruptor)
The steps and any description are KEGG's general ones. This genome's genes are matched to them by orthology.
Only part of this genome's gene assignments is listed here.
Class: Metabolism > Carbohydrate metabolism

## Reactions
- 3-Phospho-D-glycerate <=> 2-Phospho-D-glycerate. 2-Phospho-D-glycerate <=> 3-Phospho-D-glycerate (R01518, EC 5.4.2.11). Catalysed by 2,3-bisphosphoglycerate-dependent phosphoglycerate mutase: NitYY0810_C1128.
- Pyruvate <=> Acetyl-CoA. 2 Reduced ferredoxin + Acetyl-CoA + CO2 + 2 H+ <=> 2 Oxidized ferredoxin + Pyruvate + CoA (R01196, EC 1.2.7.1). Catalysed by pyruvate ferredoxin oxidoreductase delta subunit: NitYY0810_C1681.
- Enzyme N6-(dihydrolipoyl)lysine <=> Enzyme N6-(lipoyl)lysine. Enzyme N6-(dihydrolipoyl)lysine + NAD+ <=> Enzyme N6-(lipoyl)lysine + NADH + H+ (R07618, EC 1.8.1.4). Catalysed by dihydrolipoyl dehydrogenase: NitYY0810_C1117.

## Modules complete in this genome
- Glycolysis, core module involving three-carbon compounds (M00002)
- Gluconeogenesis, oxaloacetate => fructose-6P (M00003)
